Lactobacillus parafarraginis DSM 18390 = JCM 14109 (Tjmoutinho/Lactobacillus): Reactions with no subsystem (part 2 of 3)
Organism: Lentilactobacillus parafarraginis DSM 18390 = JCM 14109
326 reactions and 279 genes.

reaction | equation | compartment | EC | gene rule | PMID
rxn10319_c: isoheptadecanoyl-lipoteichoic acid synthesis (n=24), unlinked, D-alanine substituted | 24 ATP + 24 D-Alanine + Isoheptadecanoyllipoteichoic acid (n=24), linked, unsubstituted -> 24 PPi + 24 AMP + 48 H+ + Isoheptadecanoyllipoteichoic acid (n=24), linked, D-alanine substituted | cytosol | - | 1423786_._3_._peg_._328 | -
rxn10310_c: isoheptadecanoyl-lipoteichoic acid synthesis (n=24), linked, N-acetylglucosamine substituted | 24 UDP-N-acetylglucosamine + Isoheptadecanoyllipoteichoic acid (n=24), linked, unsubstituted -> 24 UDP + Isoheptadecanoyllipoteichoic acid (n=24), linked, N-acetyl-D-glucosamine | cytosol | 2.7.8.- | - | -
rxn08839_c: Lysophospholipase L2 (2-acylglycerophosphoethanolamine, n-C14:0) | H2O + 2-Acyl-sn-glycero-3-phosphoethanolamine tetradecanoyl <-> H+ + Glycerophosphoethanolamine + Myristic acid | cytosol | 3.1.1.5 | 1423786_._3_._peg_._2158 | -
rxn08844_c: Lysophospholipase L2 (2-acylglycerophosphoethanolamine, n-C18:1) | H2O + 2-Acyl-sn-glycero-3-phosphoethanolamine octadec-11-enoyl <-> H+ + Glycerophosphoethanolamine + octadecenoate | cytosol | 3.1.1.5 | 1423786_._3_._peg_._2158 | -
rxn08843_c: Lysophospholipase L2 (2-acylglycerophosphoethanolamine, n-C18:0) | H2O + 2-Acyl-sn-glycero-3-phosphoethanolamine (n-C18:0) <-> H+ + Glycerophosphoethanolamine + ocdca | cytosol | 3.1.1.5 | 1423786_._3_._peg_._2158 | -
rxn08804_c: Lysophospholipase L1 (2-acylglycerophosphoethanolamine, n-C14:0) (periplasm) | H2O + 1-Acyl-sn-glycero-3-phosphoethanolamine tetradecanoyl <-> H+ + Glycerophosphoethanolamine + Myristic acid | cytosol | 3.1.1.5 | 1423786_._3_._peg_._2158 | -
rxn08803_c: Lysophospholipase L1 (2-acylglycerophosphoethanolamine, n-C12:0) (periplasm) | H2O + 1-Acyl-sn-glycero-3-phosphoethanolamine dodecanoyl <-> H+ + Glycerophosphoethanolamine + ddca | cytosol | 3.1.1.5 | 1423786_._3_._peg_._2158 | -
rxn08806_c: Lysophospholipase L1 (2-acylglycerophosphoethanolamine, n-C16:0) (periplasm) | H2O + 1-Acyl-sn-glycero-3-phosphoethanolamine hexadecanoyl <-> H+ + Palmitate + Glycerophosphoethanolamine | cytosol | 3.1.1.5 | 1423786_._3_._peg_._2158 | -
rxn08813_c: Lysophospholipase L1 (2-acylglycerophosphoglycerol, n-C16:0) (periplasm) | H2O + 1-Acyl-sn-glycero-3-phosphoglycerol hexadecanoyl <-> H+ + Palmitate + Glycerophosphoglycerol | cytosol | 3.1.1.5 | 1423786_._3_._peg_._2158 | -
rxn08848_c: Lysophospholipase L2 (2-acylglycerophosphoglycerol, n-C16:0) | H2O + 2-Acyl-sn-glycero-3-phosphoglycerol hexadecanoyl <-> H+ + Palmitate + Glycerophosphoglycerol | cytosol | 3.1.1.5 | 1423786_._3_._peg_._2158 | -
rxn08814_c: Lysophospholipase L1 (2-acylglycerophosphoglycerol, n-C16:1) (periplasm) | H2O + 1-Acyl-sn-glycero-3-phosphoglycerol hexadec-9-enoyl <-> H+ + Glycerophosphoglycerol + hexadecenoate | cytosol | 3.1.1.5 | 1423786_._3_._peg_._2158 | -
rxn08845_c: Lysophospholipase L2 (2-acylglycerophosphoglycerol, n-C12:0) | H2O + 2-Acyl-sn-glycero-3-phosphoglycerol dodecanoyl <-> H+ + ddca + Glycerophosphoglycerol | cytosol | 3.1.1.5 | 1423786_._3_._peg_._2158 | -
rxn08810_c: Lysophospholipase L1 (2-acylglycerophosphoglycerol, n-C12:0) (periplasm) | H2O + 1-Acyl-sn-glycero-3-phosphoglycerol dodecanoyl <-> H+ + ddca + Glycerophosphoglycerol | cytosol | 3.1.1.5 | 1423786_._3_._peg_._2158 | -
rxn08815_c: Lysophospholipase L1 (2-acylglycerophosphoglycerol, n-C18:0) (periplasm) | H2O + 1-Acyl-sn-glycero-3-phosphoglycerol octadecanoyl <-> H+ + ocdca + Glycerophosphoglycerol | cytosol | 3.1.1.5 | 1423786_._3_._peg_._2158 | -
rxn08850_c: Lysophospholipase L2 (2-acylglycerophosphoglycerol, n-C18:0) | H2O + 2-Acyl-sn-glycero-3-phosphoglycerol octadecanoyl <-> H+ + ocdca + Glycerophosphoglycerol | cytosol | 3.1.1.5 | 1423786_._3_._peg_._2158 | -
rxn09163_c: Phospholipase A2 (phosphatidylglycerol, n-C18:0) (periplasm) | H+ + ocdca + 1-Acyl-sn-glycero-3-phosphoglycerol octadecanoyl -> H2O + Phosphatidylglycerol dioctadecanoyl | cytosol | 3.1.1.4 | - | -
rxn10336_c: stearoyl-cardiolipin synthase | 2 Phosphatidylglycerol dioctadecanoyl -> Glycerol + Stearoylcardiolipin (B. subtilis) | cytosol | - | - | -
rxn09135_c: Phospholipase A1 (phosphatidylethanolamine, n-C18:0) (periplasm) | H+ + ocdca + 2-Acyl-sn-glycero-3-phosphoethanolamine (n-C18:0) -> H2O + phosphatidylethanolamine dioctadecanoyl | cytosol | 3.1.1.32 | - | -
rxn09149_c: Phospholipase A2 (phosphatidate, n-C18:0) (periplasm) | 2 H+ + ocdca + 1-octadecanoyl-sn-glycerol 3-phosphate -> H2O + 1,2-dioctadecanoyl-sn-glycerol 3-phosphate | cytosol | 3.1.1.4 | - | -
rxn08311_c: CDP-diacylglycerol synthetase (n-C18:0) | CTP + 1,2-dioctadecanoyl-sn-glycerol 3-phosphate <-> PPi + H+ + CDP-1,2-dioctadecanoylglycerol | cytosol | 2.7.7.41 | 1423786_._3_._peg_._1548 | -
rxn09067_c: Phosphatidate phosphatase (n-C18:0) | H2O + 1,2-dioctadecanoyl-sn-glycerol 3-phosphate -> Phosphate + H+ + 1,2-Diacyl-sn-glycerol dioctadecanoyl | cytosol | 3.1.3.4 | - | -
rxn10282_c: stearoyl-UDP-glucosyltransferase (monoglucosyl) | UDP-glucose + 1,2-Diacyl-sn-glycerol dioctadecanoyl -> UDP + Monoglucosyl-1,2 distearoylglycerol | cytosol | - | - | -
rxn10273_c: stearoyl-UDP-glucosyltransferase (diglucosyl) | UDP-glucose + Monoglucosyl-1,2 distearoylglycerol -> UDP + Diglucosyl-1,2 distearoylglycerol | cytosol | - | - | -
rxn10291_c: stearoyl-lipoteichoic acid synthesis (n=24), linked, unsubstituted | 24 CDPglycerol + Diglucosyl-1,2 distearoylglycerol <-> 24 CMP + 24 H+ + Stearoyllipoteichoic acid (n=24), linked, unsubstituted | cytosol | 2.7.8.12 | 1423786_._3_._peg_._1504 | -
rxn10300_c: stearoyl-lipoteichoic acid synthesis (n=24), linked, glucose substituted | 24 UDP-glucose + Stearoyllipoteichoic acid (n=24), linked, unsubstituted <-> 24 UDP + Stearoyllipoteichoic acid (n=24), linked, glucose substituted | cytosol | 2.4.1.52 | 1423786_._3_._peg_._2030 or 1423786_._3_._peg_._2799 or 1423786_._3_._peg_._2868 | -
rxn10318_c: stearoyl-lipoteichoic acid synthesis (n=24), unlinked, D-alanine substituted | 24 ATP + 24 D-Alanine + Stearoyllipoteichoic acid (n=24), linked, unsubstituted -> 24 PPi + 24 AMP + 48 H+ + Stearoyllipoteichoic acid (n=24), linked, D-alanine substituted | cytosol | - | 1423786_._3_._peg_._328 | -
rxn10309_c: stearoyl-lipoteichoic acid synthesis (n=24), linked, N-acetylglucosamine substituted | 24 UDP-N-acetylglucosamine + Stearoyllipoteichoic acid (n=24), linked, unsubstituted -> 24 UDP + Stearoyllipoteichoic acid (n=24), linked, N-acetyl-D-glucosamine | cytosol | 2.7.8.- | - | -
rxn08812_c: Lysophospholipase L1 (2-acylglycerophosphoglycerol, n-C14:1) (periplasm) | H2O + 1-Acyl-sn-glycero-3-phosphoglycerol tetradec-7-enoyl <-> H+ + Glycerophosphoglycerol + tetradecenoate | cytosol | 3.1.1.5 | 1423786_._3_._peg_._2158 | -
rxn08846_c: Lysophospholipase L2 (2-acylglycerophosphoglycerol, n-C14:0) | H2O + 2-Acyl-sn-glycero-3-phosphoglycerol tetradecanoyl <-> H+ + Glycerophosphoglycerol + Myristic acid | cytosol | 3.1.1.5 | 1423786_._3_._peg_._2158 | -
rxn08851_c: Lysophospholipase L2 (2-acylglycerophosphoglycerol, n-C18:1) | H2O + 2-Acyl-sn-glycero-3-phosphoglycerol octadec-11-enoyl <-> H+ + Glycerophosphoglycerol + octadecenoate | cytosol | 3.1.1.5 | 1423786_._3_._peg_._2158 | -
rxn08811_c: Lysophospholipase L1 (2-acylglycerophosphoglycerol, n-C14:0) (periplasm) | H2O + 1-Acyl-sn-glycero-3-phosphoglycerol tetradecanoyl <-> H+ + Glycerophosphoglycerol + Myristic acid | cytosol | 3.1.1.5 | 1423786_._3_._peg_._2158 | -
rxn08816_c: Lysophospholipase L1 (2-acylglycerophosphoglycerol, n-C18:1) (periplasm) | H2O + 1-Acyl-sn-glycero-3-phosphoglycerol octadec-11-enoyl <-> H+ + Glycerophosphoglycerol + octadecenoate | cytosol | 3.1.1.5 | 1423786_._3_._peg_._2158 | -
rxn08849_c: Lysophospholipase L2 (2-acylglycerophosphoglycerol, n-C16:1) | H2O + 2-Acyl-sn-glycero-3-phosphoglycerol hexadec-9-enoyl <-> H+ + Glycerophosphoglycerol + hexadecenoate | cytosol | 3.1.1.5 | 1423786_._3_._peg_._2158 | -
rxn08842_c: Lysophospholipase L2 (2-acylglycerophosphoethanolamine, n-C16:1) | H2O + 2-Acyl-sn-glycero-3-phosphoethanolamine hexadec-9-enoyl <-> H+ + Glycerophosphoethanolamine + hexadecenoate | cytosol | 3.1.1.5 | 1423786_._3_._peg_._2158 | -
rxn08805_c: Lysophospholipase L1 (2-acylglycerophosphoethanolamine, n-C14:1) (periplasm) | H2O + 1-Acyl-sn-glycero-3-phosphoethanolamine tetradec-7-enoyl <-> H+ + Glycerophosphoethanolamine + tetradecenoate | cytosol | 3.1.1.5 | 1423786_._3_._peg_._2158 | -
rxn06488_c: Deoxylimonate A-ring-lactonohydrolase | H2O + Deoxylimonate <-> H+ + Deoxylimononic acid D-ring-lactone | cytosol | 3.1.1.46 | 1423786_._3_._peg_._2158 | -
rxn10225_c: isohexadecanoyl-phosphatidate cytidylyltransferase | CTP + 1,2-diisohexadecanoyl-sn-glycerol 3-phosphate <-> PPi + H+ + CDP-1,2-diisohexadecanoylglycerol | cytosol | 2.7.7.41 | 1423786_._3_._peg_._1548 | -
rxn03463_c: rxn03463 | CMP-N-acetylneuraminate + GT1a <-> CMP + H+ + GQ1 | cytosol | 2.4.99.8 | 1423786_._3_._peg_._925 | -
rxn03465_c: Acylneuraminyl hydrolase | Neu5Ac + GT1b <-> H2O + GQ1 | cytosol | 3.2.1.18 | 1423786_._3_._peg_._635 or 1423786_._3_._peg_._636 or 1423786_._3_._peg_._637 or 1423786_._3_._peg_._638 | -
rxn00816_c: Lactose galactohydrolase | H2O + LACT <-> D-Glucose + Galactose | cytosol | 3.2.1.108, 3.2.1.23 | 1423786_._3_._peg_._2970 or 1423786_._3_._peg_._2969 | -
rxn08934_c: Maltodextrin glucosidase (maltopentaose) | H2O + Maltopentaose <-> D-Glucose + Maltotetraose | cytosol | - | 1423786_._3_._peg_._2068 or 1423786_._3_._peg_._2494 or 1423786_._3_._peg_._3592 | -
rxn00013_c: D-Glucose-1-phosphate:D-glucose-1-phosphate 6-phosphotransferase | 2 H+ + 2 Glucose-1-phosphate <-> D-Glucose + D-glucose-1,6-biphosphate | cytosol | 2.7.1.41 | 1423786_._3_._peg_._2633 or 1423786_._3_._peg_._266 or 1423786_._3_._peg_._2702 or 1423786_._3_._peg_._388 | -
rxn08935_c: Maltodextrin glucosidase (maltohexaose) | H2O + Maltohexaose <-> D-Glucose + Maltopentaose | cytosol | - | 1423786_._3_._peg_._2068 or 1423786_._3_._peg_._2494 or 1423786_._3_._peg_._3592 | -
rxn08933_c: Maltodextrin glucosidase (maltotetraose) | H2O + Maltotetraose <-> D-Glucose + Amylotriose | cytosol | - | 1423786_._3_._peg_._2068 or 1423786_._3_._peg_._2494 or 1423786_._3_._peg_._3592 | -
rxn00223_c: D-glucose aldose-ketose-isomerase | D-Glucose <-> D-Fructose | cytosol | 5.3.1.5 | 1423786_._3_._peg_._1109 or (1423786_._3_._peg_._2505 or 1423786_._3_._peg_._2516) | -
rxn00547_c: ATP:D-fructose 6-phosphotransferase | ATP + D-Fructose <-> ADP + H+ + D-fructose-6-phosphate | cytosol | 2.7.1.1, 2.7.1.4 | 1423786_._3_._peg_._2500 | -
rxn00557_c: ITP:D-fructose-6-phosphate 1-phosphotransferase | ITP + D-fructose-6-phosphate <-> H+ + IDP + D-fructose-1,6-bisphosphate | cytosol | 2.7.1.11 | 1423786_._3_._peg_._14 or 1423786_._3_._peg_._3094 | -
rxn00556_c: UTP:D-fructose-6-phosphate 1-phosphotransferase | UTP + D-fructose-6-phosphate <-> UDP + H+ + D-fructose-1,6-bisphosphate | cytosol | 2.7.1.11 | 1423786_._3_._peg_._14 or 1423786_._3_._peg_._3094 | -
rxn04043_c: ADP:D-fructose-6-phosphate 1-phosphotransferase | ADP + D-fructose-6-phosphate <-> AMP + 2 H+ + D-fructose-1,6-bisphosphate | cytosol | 2.7.1.146 | 1423786_._3_._peg_._1146 | -
rxn00554_c: CTP:D-fructose-6-phosphate 1-phosphotransferase | CTP + D-fructose-6-phosphate <-> H+ + CDP + D-fructose-1,6-bisphosphate | cytosol | 2.7.1.11 | 1423786_._3_._peg_._14 or 1423786_._3_._peg_._3094 | -
rxn00559_c: D-mannose-6-phosphate aldose-ketose-isomerase | D-mannose-6-phosphate <-> D-fructose-6-phosphate | cytosol | 5.3.1.8 | 1423786_._3_._peg_._2805 | -
rxn00558_c: D-glucose-6-phosphate aldose-ketose-isomerase | D-glucose-6-phosphate <-> D-fructose-6-phosphate | cytosol | 5.3.1.9 | 1423786_._3_._peg_._2505 or 1423786_._3_._peg_._2516 | -
rxn08936_c: Maltodextrin glucosidase (maltoheptaose) | H2O + Maltoheptaose <-> D-Glucose + Maltohexaose | cytosol | - | 1423786_._3_._peg_._2068 or 1423786_._3_._peg_._2494 or 1423786_._3_._peg_._3592 | -
rxn09978_c: beta-glucosidase (methyl-alpha-D-glucoside) | H2O + alpha-Methyl-D-glucoside <-> D-Glucose + Methanol | cytosol | 3.2.1.21 | 1423786_._3_._peg_._635 or 1423786_._3_._peg_._636 or 1423786_._3_._peg_._637 or 1423786_._3_._peg_._638 | -
rxn09979_c: beta-glucosidase | H2O + beta-Methylglucoside <-> D-Glucose + Methanol | cytosol | 3.2.1.21 | 1423786_._3_._peg_._635 or 1423786_._3_._peg_._636 or 1423786_._3_._peg_._637 or 1423786_._3_._peg_._638 | -
rxn05814_c: ATP:nucleoside-phosphate phosphotransferase | ATP + Nucleoside phosphate <-> ADP + NDP | cytosol | 2.7.4.4 | 1423786_._3_._peg_._930 | -
rxn00953_c: L-Serine hydro-lyase (adding homocysteine) | L-Serine + Homocysteine <-> H2O + Cystathionine | cytosol | 4.2.1.22 | 1423786_._3_._peg_._1620 or 1423786_._3_._peg_._1620 | -
rxn08308_c: CDP-diacylglycerol synthetase (n-C14:1) | CTP + 1,2-ditetradec-7-enoyl-sn-glycerol 3-phosphate <-> PPi + H+ + CDP-1,2-ditetradec-7-enoylglycerol | cytosol | 2.7.7.41 | 1423786_._3_._peg_._1548 | -
rxn02687_c: rxn02687 | NAD + (R)-Mandelate <-> NADH + H+ + Benzoylformate | cytosol | 1.1.1.379, 1.2.1.- | 1423786_._3_._peg_._2112 | -
rxn02703_c: ATP:sedoheptulose 1-phosphotransferase | ATP + Volemulose <-> ADP + Sedoheptulose 1-phosphate | cytosol | 2.7.1.3 | 1423786_._3_._peg_._3380 | -
rxn08521_c: reduced-riboflavin:NAD+ oxidoreductase | NADH + 2 H+ + Riboflavin <-> NAD + Reduced riboflavin | cytosol | 1.5.1.30, 1.5.1.41 | 1423786_._3_._peg_._922 | -
rxn02113_c: 2-Acetolactate carboxy-lyase | H+ + ALCTT -> CO2 + ACTN | cytosol | 4.1.1.5 | 1423786_._3_._peg_._2892 | -
rxn10060_c: NAD kinase (dTTP) | NAD + TTP <-> NADP + H+ + dTDP | cytosol | 2.7.1.23 | 1423786_._3_._peg_._1365 | -
rxn12638_c: methionyl aminopeptidase | H2O + gly-pro-L -> Glycine + L-Proline | cytosol | - | (1423786_._3_._peg_._1215 or 1423786_._3_._peg_._1216) or 1423786_._3_._peg_._2571 | -
rxn10222_c: isotetradecanoyl-phosphatidate cytidylyltransferase | CTP + 1,2-diisotetradecanoyl-sn-glycerol 3-phosphate <-> PPi + H+ + CDP-1,2-diisotetradecanoylglycerol | cytosol | 2.7.7.41 | 1423786_._3_._peg_._1548 | -
rxn08792_c: lactate oxidation | L-Lactate + Ubiquinone-8 -> Pyruvate + Ubiquinol-8 | cytosol | 1.1.2.3 | 1423786_._3_._peg_._1952 or 1423786_._3_._peg_._3072 or 1423786_._3_._peg_._811 or 1423786_._3_._peg_._878 | -
rxn02185_c: 2-Acetolactate pyruvate-lyase (carboxylating) | TPP + ALCTT <-> Pyruvate + 2-Hydroxyethyl-ThPP | cytosol | 2.2.1.6 | (1423786_._3_._peg_._1016 or 1423786_._3_._peg_._1017) or 1423786_._3_._peg_._2893 | -
rxn03194_c: (S)-2-Aceto-2-hydroxybutanoate pyruvate-lyase (carboxylating) | 2-Oxobutyrate + 2-Hydroxyethyl-ThPP <-> TPP + 2-Aceto-2-hydroxybutanoate | cytosol | 2.2.1.6 | 1423786_._3_._peg_._1016 or 1423786_._3_._peg_._1017 | -
rxn03848_c: Biuret amidohydrolase | H2O + H+ + Biuret <-> CO2 + NH3 + Urea | cytosol | 3.5.1.84 | 1423786_._3_._peg_._1155 or 1423786_._3_._peg_._310 | -
rxn00798_c: D-ribose aldose-ketose-isomerase | D-Ribose <-> D-Ribulose | cytosol | 5.3.1.20 | 1423786_._3_._peg_._2445 | -
rxn05450_c: 14-methyl-trans-pentadec-2-enoyl-ACP:NAD+ oxidoreductase (A-specific) | NADH + H+ + 14-methyl-trans-pentadec-2-enoyl-ACP -> NAD + 14-methyl-pentadecanoyl-ACP | cytosol | 1.3.1.0 | 1423786_._3_._peg_._103 | -
rxn03406_c: Undecaprenyl-diphospho-N-acetylmuramoyl-(N-acetylglucosamine)- | ATP + NH3 + Undecaprenyl-diphospho-N-acetylmuramoyl-(N-acetylglucosamine)-L-alanyl-D-glutamyl-L-lysyl-D-alanyl-D-alanine -> ADP + Phosphate + H+ + Undecaprenyl-diphospho-N-acetylmuramoyl-(N-acetylglucosamine)-L-alanyl-D-glutaminyl-L-lysyl-D-alanyl-D-alanine | cytosol | 6.3.1.2 | 1423786_._3_._peg_._910 | -
rxn05448_c: 10-methyl-trans-undec-2-enoyl-ACP:NAD+ oxidoreductase (A-specific) | NADH + H+ + 10-methyl-trans-undec-2-enoyl-ACP -> NAD + 10-methyl-undecanoyl-ACP | cytosol | 1.3.1.0 | 1423786_._3_._peg_._103 | -
rxn05425_c: 10-methyl-undecanoyl-ACP:malonyl-[acyl-carrier-protein] C-acyltransferase (decarboxylating) | Malonyl-acyl-carrierprotein- + 10-methyl-undecanoyl-ACP -> CO2 + ACP + 12-methyl-3-oxo-tridecanoyl-ACP | cytosol | 2.3.1.0 | 1423786_._3_._peg_._89 and 1423786_._3_._peg_._94 | -
rxn05358_c: 2-methylbutanoyl-CoA:[acyl-carrier-protein] transferase | 2-Methylbutyryl-CoA + ACP -> CoA + H+ + 2-methylbutyryl-ACP | cytosol | 2.3.1.0 | - | -
rxn05359_c: 4-methyl-3-oxo-hexanoyl-ACP:malonyl-[acyl-carrier-protein] C-acyltransferase (decarboxylating) | Malonyl-acyl-carrierprotein- + 2-methylbutyryl-ACP -> CO2 + ACP + 4-methyl-3-oxo-hexanoyl-ACP | cytosol | 2.3.1.0 | 1423786_._3_._peg_._89 and 1423786_._3_._peg_._94 | -
rxn10954_c: Fatty acid biosynthesis (n-C18:0) | 8 H2O + 16 NADP + 7 CO2 + 7 ACP + Octadecanoyl-ACP -> 16 NADPH + 15 H+ + Acetoacetyl-ACP + 7 Malonyl-acyl-carrierprotein- | cytosol | - | - | -
rxn05392_c: 7-methyl-octanoyl-ACP:malonyl-[acyl-carrier-protein] C-acyltransferase (decarboxylating) | Malonyl-acyl-carrierprotein- + 7-methyl-octanoyl-ACP -> CO2 + ACP + 9-methyl-3-oxo-decanoyl-ACP | cytosol | 2.3.1.0 | 1423786_._3_._peg_._89 and 1423786_._3_._peg_._94 | -
rxn05383_c: 3-methylbutanoyl-CoA:[acyl-carrier-protein] transferase | Isovaleryl-CoA + ACP -> CoA + H+ + isovaleryl-ACP | cytosol | 2.3.1.0 | - | -
rxn05384_c: 3-methylbutanoyl-ACP:malonyl-[acyl-carrier-protein] C-acyltransferase (decarboxylating) | Malonyl-acyl-carrierprotein- + isovaleryl-ACP -> CO2 + ACP + 5-methyl-3-oxo-hexanoyl-ACP | cytosol | 2.3.1.0 | 1423786_._3_._peg_._89 and 1423786_._3_._peg_._94 | -
rxn05385_c: 5-methyl-3-oxo-hexanoyl-ACP:NADP+ oxidoreductase | NADPH + H+ + 5-methyl-3-oxo-hexanoyl-ACP -> NADP + 5-methyl-3-hydroxy-hexanoyl-ACP | cytosol | 1.1.1.0 | - | -
rxn05386_c: 5-methyl-3-hydroxy-hexanoyl-ACP hydro-lyase | 5-methyl-3-hydroxy-hexanoyl-ACP -> H2O + 5-methyl-trans-hex-2-enoyl-ACP | cytosol | 4.2.1.0 | - | -
rxn05439_c: 5-methyl-trans-hex-2-enoyl-ACP:NAD+ oxidoreductase (A-specific) | NADH + H+ + 5-methyl-trans-hex-2-enoyl-ACP -> NAD + 5-methyl-hexanoyl-ACP | cytosol | 1.3.1.0 | 1423786_._3_._peg_._103 | -
rxn05388_c: 5-methyl-hexanoyl-ACP:malonyl-[acyl-carrier-protein] C-acyltransferase (decarboxylating) | Malonyl-acyl-carrierprotein- + 5-methyl-hexanoyl-ACP -> CO2 + ACP + 7-methyl-3-oxo-octanoyl-ACP | cytosol | 2.3.1.0 | 1423786_._3_._peg_._89 and 1423786_._3_._peg_._94 | -
rxn05389_c: 7-methyl-3-oxo-octanoyl-ACP:NADP+ oxidoreductase | NADPH + H+ + 7-methyl-3-oxo-octanoyl-ACP -> NADP + 7-methyl-3-hydroxy-octanoyl-ACP | cytosol | 1.1.1.0 | - | -
rxn05390_c: 7-methyl-3-hydroxy-octanoyl-ACP hydro-lyase | 7-methyl-3-hydroxy-octanoyl-ACP -> H2O + 7-methyl-trans-oct-2-enoyl-ACP | cytosol | 4.2.1.0 | - | -
rxn05440_c: 7-methyl-trans-oct-2-enoyl-ACP:NAD+ oxidoreductase (A-specific) | NADH + H+ + 7-methyl-trans-oct-2-enoyl-ACP -> NAD + 7-methyl-octanoyl-ACP | cytosol | 1.3.1.0 | 1423786_._3_._peg_._103 | -
rxn05393_c: 9-methyl-3-oxo-decanoyl-ACP:NADP+ oxidoreductase | NADPH + H+ + 9-methyl-3-oxo-decanoyl-ACP -> NADP + 9-methyl-3-hydroxy-decanoyl-ACP | cytosol | 1.1.1.0 | - | -
rxn05394_c: 9-methyl-3-hydroxy-decanoyl-ACP hydro-lyase | 9-methyl-3-hydroxy-decanoyl-ACP -> H2O + 9-methyl-trans-dec-2-enoyl-ACP | cytosol | 4.2.1.0 | - | -
rxn05441_c: 9-methyl-trans-dec-2-enoyl-ACP:NAD+ oxidoreductase (A-specific) | NADH + H+ + 9-methyl-trans-dec-2-enoyl-ACP -> NAD + 9-methyl-decanoyl-ACP | cytosol | 1.3.1.0 | 1423786_._3_._peg_._103 | -
rxn05396_c: 9-methyl-decanoyl-ACP:malonyl-[acyl-carrier-protein] C-acyltransferase (decarboxylating) | Malonyl-acyl-carrierprotein- + 9-methyl-decanoyl-ACP -> CO2 + ACP + 11-methyl-3-oxo-dodecanoyl-ACP | cytosol | 2.3.1.0 | 1423786_._3_._peg_._89 and 1423786_._3_._peg_._94 | -
rxn05397_c: 11-methyl-3-oxo-dodecanoyl-ACP:NADP+ oxidoreductase | NADPH + H+ + 11-methyl-3-oxo-dodecanoyl-ACP -> NADP + 11-methyl-3-hydroxy-dodecanoyl-ACP | cytosol | 1.1.1.0 | - | -
rxn05398_c: 11-methyl-3-hydroxy-dodecanoyl-ACP hydro-lyase | 11-methyl-3-hydroxy-dodecanoyl-ACP -> H2O + 11-methyl-trans-dodec-2-enoyl-ACP | cytosol | 4.2.1.0 | - | -
rxn05442_c: 11-methyl-trans-dodec-2-enoyl-ACP:NAD+ oxidoreductase (A-specific) | NADH + H+ + 11-methyl-trans-dodec-2-enoyl-ACP -> NAD + 11-methyl-dodecanoyl-ACP | cytosol | 1.3.1.0 | 1423786_._3_._peg_._103 | -
rxn05400_c: 11-methyl-dodecanoyl-ACP:malonyl-[acyl-carrier-protein] C-acyltransferase (decarboxylating) | Malonyl-acyl-carrierprotein- + 11-methyl-dodecanoyl-ACP -> CO2 + ACP + 13-methyl-3-oxo-tetra-decanoyl-ACP | cytosol | 2.3.1.0 | 1423786_._3_._peg_._89 and 1423786_._3_._peg_._94 | -
rxn05401_c: 13-methyl-3-oxo-tetra-decanoyl-ACP:NADP+ oxidoreductase | NADPH + H+ + 13-methyl-3-oxo-tetra-decanoyl-ACP -> NADP + 13-methyl-3-hydroxy-tetra-decanoyl-ACP | cytosol | 1.1.1.0 | - | -
rxn05402_c: 13-methyl-3-hydroxy-tetra-decanoyl-ACP hydro-lyase | 13-methyl-3-hydroxy-tetra-decanoyl-ACP -> H2O + 13-methyl-trans-tetra-dec-2-enoyl-ACP | cytosol | 4.2.1.0 | - | -
rxn05443_c: 13-methyl-trans-tetra-dec-2-enoyl-ACP:NAD+ oxidoreductase (A-specific) | NADH + H+ + 13-methyl-trans-tetra-dec-2-enoyl-ACP -> NAD + 13-methyl-tetra-decanoyl-ACP | cytosol | 1.3.1.0 | 1423786_._3_._peg_._103 | -
rxn05404_c: 13-methyl-tetra-decanoyl-ACP:malonyl-[acyl-carrier-protein] C-acyltransferase (decarboxylating) | Malonyl-acyl-carrierprotein- + 13-methyl-tetra-decanoyl-ACP -> CO2 + ACP + 15-methyl-3-oxo-hexa-decanoyl-ACP | cytosol | 2.3.1.0 | 1423786_._3_._peg_._89 and 1423786_._3_._peg_._94 | -
rxn05405_c: 15-methyl-3-oxo-hexa-decanoyl-ACP:NADP+ oxidoreductase | NADPH + H+ + 15-methyl-3-oxo-hexa-decanoyl-ACP -> NADP + 15-methyl-3-hydroxy-hexa-decanoyl-ACP | cytosol | 1.1.1.0 | - | -
rxn05406_c: 15-methyl-3-hydroxy-hexa-decanoyl-ACP hydro-lyase | 15-methyl-3-hydroxy-hexa-decanoyl-ACP -> H2O + 15-methyl-trans-hexa-dec-2-enoyl-ACP | cytosol | 4.2.1.0 | - | -
rxn05444_c: 15-methyl-trans-hexa-dec-2-enoyl-ACP:NAD+ oxidoreductase (A-specific) | NADH + H+ + 15-methyl-trans-hexa-dec-2-enoyl-ACP -> NAD + 15-methyl-hexa-decanoyl-ACP | cytosol | 1.3.1.0 | 1423786_._3_._peg_._103 | -
rxn05454_c: 15-methyl-hexa-decanoyl-ACP:[acyl-carrier-protein] transferase | CoA + 2 H+ + 15-methyl-hexa-decanoyl-ACP -> fa11coa + ACP | cytosol | 2.3.1.0 | - | -
rxn05367_c: 6-methyl-octanoyl-ACP:malonyl-[acyl-carrier-protein] C-acyltransferase (decarboxylating) | Malonyl-acyl-carrierprotein- + 6-methyl-octanoyl-ACP -> CO2 + ACP + 8-methyl-3-oxo-decanoyl-ACP | cytosol | 2.3.1.0 | 1423786_._3_._peg_._89 and 1423786_._3_._peg_._94 | -
rxn05368_c: 8-methyl-3-oxo-decanoyl-ACP:NADP+ oxidoreductase | NADPH + H+ + 8-methyl-3-oxo-decanoyl-ACP -> NADP + 8-methyl-3-hydroxy-decanoyl-ACP | cytosol | 1.1.1.0 | - | -
rxn05369_c: 8-methyl-3-hydroxy-decanoyl-ACP hydro-lyase | 8-methyl-3-hydroxy-decanoyl-ACP -> H2O + 8-methyl-trans-dec-2-enoyl-ACP | cytosol | 4.2.1.0 | - | -
rxn05435_c: 8-methyl-trans-dec-2-enoyl-ACP:NAD+ oxidoreductase (A-specific) | NADH + H+ + 8-methyl-trans-dec-2-enoyl-ACP -> NAD + 8-methyl-decanoyl-ACP | cytosol | 1.3.1.0 | 1423786_._3_._peg_._103 | -
rxn05371_c: 8-methyl-decanoyl-ACP:malonyl-[acyl-carrier-protein] C-acyltransferase (decarboxylating) | Malonyl-acyl-carrierprotein- + 8-methyl-decanoyl-ACP -> CO2 + ACP + 10-methyl-3-oxo-dodecanoyl-ACP | cytosol | 2.3.1.0 | 1423786_._3_._peg_._89 and 1423786_._3_._peg_._94 | -
rxn05372_c: 10-methyl-3-oxo-dodecanoyl-ACP:NADP+ oxidoreductase | NADPH + H+ + 10-methyl-3-oxo-dodecanoyl-ACP -> NADP + 10-methyl-3-hydroxy-dodecanoyl-ACP | cytosol | 1.1.1.0 | - | -
rxn05373_c: 10-methyl-3-hydroxy-dodecanoyl-ACP hydro-lyase | 10-methyl-3-hydroxy-dodecanoyl-ACP -> H2O + 10-methyl-trans-dodec-2-enoyl-ACP | cytosol | 4.2.1.0 | - | -
rxn05436_c: 10-methyl-trans-dodec-2-enoyl-ACP:NAD+ oxidoreductase (A-specific) | NADH + H+ + 10-methyl-trans-dodec-2-enoyl-ACP -> NAD + 10-methyl-dodecanoyl-ACP | cytosol | 1.3.1.0 | 1423786_._3_._peg_._103 | -
rxn05375_c: 10-methyl-dodecanoyl-ACP:malonyl-[acyl-carrier-protein] C-acyltransferase (decarboxylating) | Malonyl-acyl-carrierprotein- + 10-methyl-dodecanoyl-ACP -> CO2 + ACP + 12-methyl-3-oxo-tetra-decanoyl-ACP | cytosol | 2.3.1.0 | 1423786_._3_._peg_._89 and 1423786_._3_._peg_._94 | -
rxn05376_c: 12-methyl-3-oxo-tetra-decanoyl-ACP:NADP+ oxidoreductase | NADPH + H+ + 12-methyl-3-oxo-tetra-decanoyl-ACP -> NADP + 12-methyl-3-hydroxy-tetra-decanoyl-ACP | cytosol | 1.1.1.0 | - | -
rxn05377_c: 12-methyl-3-hydroxy-tetra-decanoyl-ACP hydro-lyase | 12-methyl-3-hydroxy-tetra-decanoyl-ACP -> H2O + 12-methyl-trans-tetra-dec-2-enoyl-ACP | cytosol | 4.2.1.0 | - | -
rxn05437_c: 12-methyl-trans-tetra-dec-2-enoyl-ACP:NAD+ oxidoreductase (A-specific) | NADH + H+ + 12-methyl-trans-tetra-dec-2-enoyl-ACP -> NAD + 12-methyl-tetra-decanoyl-ACP | cytosol | 1.3.1.0 | 1423786_._3_._peg_._103 | -
rxn05379_c: 12-methyl-tetra-decanoyl-ACP:malonyl-[acyl-carrier-protein] C-acyltransferase (decarboxylating) | Malonyl-acyl-carrierprotein- + 12-methyl-tetra-decanoyl-ACP -> CO2 + ACP + 14-methyl-3-oxo-hexa-decanoyl-ACP | cytosol | 2.3.1.0 | 1423786_._3_._peg_._89 and 1423786_._3_._peg_._94 | -
rxn05380_c: 14-methyl-3-oxo-hexa-decanoyl-ACP:NADP+ oxidoreductase | NADPH + H+ + 14-methyl-3-oxo-hexa-decanoyl-ACP -> NADP + 14-methyl-3-hydroxy-hexa-decanoyl-ACP | cytosol | 1.1.1.0 | - | -
rxn05381_c: 14-methyl-3-hydroxy-hexa-decanoyl-ACP hydro-lyase | 14-methyl-3-hydroxy-hexa-decanoyl-ACP -> H2O + 14-methyl-trans-hexa-dec-2-enoyl-ACP | cytosol | 4.2.1.0 | - | -
rxn05438_c: 14-methyl-trans-hexa-dec-2-enoyl-ACP:NAD+ oxidoreductase (A-specific) | NADH + H+ + 14-methyl-trans-hexa-dec-2-enoyl-ACP -> NAD + 14-methyl-hexa-decanoyl-ACP | cytosol | 1.3.1.0 | 1423786_._3_._peg_._103 | -
rxn05452_c: 14-methyl-hexa-decanoyl-ACP:[acyl-carrier-protein] transferase | CoA + 2 H+ + 14-methyl-hexa-decanoyl-ACP -> fa12coa + ACP | cytosol | 2.3.1.0 | - | -
rxn05413_c: 4-methyl-pentanoyl-ACP:malonyl-[acyl-carrier-protein] C-acyltransferase (decarboxylating) | Malonyl-acyl-carrierprotein- + 4-methyl-pentanoyl-ACP -> CO2 + ACP + 6-methyl-3-oxo-heptanoyl-ACP | cytosol | 2.3.1.0 | 1423786_._3_._peg_._89 and 1423786_._3_._peg_._94 | -
rxn05417_c: 6-methyl-heptanoyl-ACP:malonyl-[acyl-carrier-protein] C-acyltransferase (decarboxylating) | Malonyl-acyl-carrierprotein- + 6-methyl-heptanoyl-ACP -> CO2 + ACP + 8-methyl-3-oxo-nonanoyl-ACP | cytosol | 2.3.1.0 | 1423786_._3_._peg_._89 and 1423786_._3_._peg_._94 | -